A KEGG organism pathway
Organism: Weissella jogaejeotgali (Prokaryotes > Bacteria > Bacilli > Weissella)
Genes are placed on KEGG's reference pathway by orthology. The organism may not use every step.
Only part of this genome's gene assignments is listed here.

[Reaction sequence 1]
1) Acetyl-[acyl-carrier protein] + Malonyl-[acyl-carrier protein] => Acetoacetyl-[acp]. Acetyl-[acyl-carrier protein] + Malonyl-[acyl-carrier protein] <=> Acetoacetyl-[acp] + CO2 + Acyl-carrier protein (R04355, EC 2.3.1.179). Catalysed by 3-oxoacyl-[acyl-carrier-protein] synthase II: FOL01_0603.
2) Acetoacetyl-[acp] => (3R)-3-Hydroxybutanoyl-[acyl-carrier protein]. (3R)-3-Hydroxybutanoyl-[acyl-carrier protein] + NADP+ <=> Acetoacetyl-[acp] + NADPH + H+ (R04533, EC 1.1.1.100). Catalysed by 3-oxoacyl-[acyl-carrier protein] reductase: FOL01_0388, FOL01_0602.
3) (3R)-3-Hydroxybutanoyl-[acyl-carrier protein] => But-2-enoyl-[acyl-carrier protein]. (3R)-3-Hydroxybutanoyl-[acyl-carrier protein] <=> But-2-enoyl-[acyl-carrier protein] + H2O (R04428, EC 4.2.1.59). Catalysed by 3-hydroxyacyl-[acyl-carrier-protein] dehydratase: FOL01_0596, FOL01_0605.
4) But-2-enoyl-[acyl-carrier protein] => Butyryl-[acp]. Butyryl-[acp] + NAD+ <=> But-2-enoyl-[acyl-carrier protein] + NADH + H+ (R04429, EC 1.3.1.9). Catalysed by enoyl-[acyl-carrier protein] reductase II: FOL01_0600.
5) Butyryl-[acp] + Malonyl-[acyl-carrier protein] => 3-Oxohexanoyl-[acp]. Butyryl-[acp] + Malonyl-[acyl-carrier protein] <=> 3-Oxohexanoyl-[acp] + CO2 + Acyl-carrier protein (R04952, EC 2.3.1.179). Catalysed by 3-oxoacyl-[acyl-carrier-protein] synthase II: FOL01_0603.
6) 3-Oxohexanoyl-[acp] => (3R)-3-Hydroxyhexanoyl-[acyl-carrier protein]. (3R)-3-Hydroxyhexanoyl-[acyl-carrier protein] + NADP+ <=> 3-Oxohexanoyl-[acp] + NADPH + H+ (R04953, EC 1.1.1.100). Catalysed by 3-oxoacyl-[acyl-carrier protein] reductase: FOL01_0388, FOL01_0602.
7) (3R)-3-Hydroxyhexanoyl-[acyl-carrier protein] => trans-Hex-2-enoyl-[acp]. (3R)-3-Hydroxyhexanoyl-[acyl-carrier protein] <=> trans-Hex-2-enoyl-[acp] + H2O (R04954, EC 4.2.1.59). Catalysed by 3-hydroxyacyl-[acyl-carrier-protein] dehydratase: FOL01_0596, FOL01_0605.
8) trans-Hex-2-enoyl-[acp] => Hexanoyl-[acp]. Hexanoyl-[acp] + NAD+ <=> trans-Hex-2-enoyl-[acp] + NADH + H+ (R04955, EC 1.3.1.9). Catalysed by enoyl-[acyl-carrier protein] reductase II: FOL01_0600.
9) Hexanoyl-[acp] + Malonyl-[acyl-carrier protein] => 3-Oxooctanoyl-[acp]. Hexanoyl-[acp] + Malonyl-[acyl-carrier protein] <=> 3-Oxooctanoyl-[acp] + CO2 + Acyl-carrier protein (R04957, EC 2.3.1.179). Catalysed by 3-oxoacyl-[acyl-carrier-protein] synthase II: FOL01_0603.
10) 3-Oxooctanoyl-[acp] => (3R)-3-Hydroxyoctanoyl-[acyl-carrier protein]. (3R)-3-Hydroxyoctanoyl-[acyl-carrier protein] + NADP+ <=> 3-Oxooctanoyl-[acp] + NADPH + H+ (R04536, EC 1.1.1.100). Catalysed by 3-oxoacyl-[acyl-carrier protein] reductase: FOL01_0388, FOL01_0602.
11) (3R)-3-Hydroxyoctanoyl-[acyl-carrier protein] => trans-Oct-2-enoyl-[acp]. (3R)-3-Hydroxyoctanoyl-[acyl-carrier protein] <=> trans-Oct-2-enoyl-[acp] + H2O (R04537, EC 4.2.1.59). Catalysed by 3-hydroxyacyl-[acyl-carrier-protein] dehydratase: FOL01_0596, FOL01_0605.
12) trans-Oct-2-enoyl-[acp] => Octanoyl-[acp]. Octanoyl-[acp] + NAD+ <=> trans-Oct-2-enoyl-[acp] + NADH + H+ (R04958, EC 1.3.1.9). Catalysed by enoyl-[acyl-carrier protein] reductase II: FOL01_0600.
13) Octanoyl-[acp] + Malonyl-[acyl-carrier protein] => 3-Oxodecanoyl-[acp]. Octanoyl-[acp] + Malonyl-[acyl-carrier protein] <=> 3-Oxodecanoyl-[acp] + CO2 + Acyl-carrier protein (R04960, EC 2.3.1.179). Catalysed by 3-oxoacyl-[acyl-carrier-protein] synthase II: FOL01_0603.
14) 3-Oxodecanoyl-[acp] => (3R)-3-Hydroxydecanoyl-[acyl-carrier protein]. (3R)-3-Hydroxydecanoyl-[acyl-carrier protein] + NADP+ <=> 3-Oxodecanoyl-[acp] + NADPH (R04534, EC 1.1.1.100). Catalysed by 3-oxoacyl-[acyl-carrier protein] reductase: FOL01_0388, FOL01_0602.
15) (3R)-3-Hydroxydecanoyl-[acyl-carrier protein] => trans-Dec-2-enoyl-[acp]. (3R)-3-Hydroxydecanoyl-[acyl-carrier protein] <=> trans-Dec-2-enoyl-[acp] + H2O (R04535, EC 4.2.1.59). Catalysed by 3-hydroxyacyl-[acyl-carrier-protein] dehydratase: FOL01_0596, FOL01_0605.
16) trans-Dec-2-enoyl-[acp] => Decanoyl-[acp]. Decanoyl-[acp] + NAD+ <=> trans-Dec-2-enoyl-[acp] + NADH + H+ (R04961, EC 1.3.1.9). Catalysed by enoyl-[acyl-carrier protein] reductase II: FOL01_0600.
17) Decanoyl-[acp] + Malonyl-[acyl-carrier protein] => 3-Oxododecanoyl-[acp]. Decanoyl-[acp] + Malonyl-[acyl-carrier protein] <=> 3-Oxododecanoyl-[acp] + CO2 + Acyl-carrier protein (R04963, EC 2.3.1.179). Catalysed by 3-oxoacyl-[acyl-carrier-protein] synthase II: FOL01_0603.
18) 3-Oxododecanoyl-[acp] => (3R)-3-Hydroxydodecanoyl-[acyl-carrier protein]. (3R)-3-Hydroxydodecanoyl-[acyl-carrier protein] + NADP+ <=> 3-Oxododecanoyl-[acp] + NADPH + H+ (R04964, EC 1.1.1.100). Catalysed by 3-oxoacyl-[acyl-carrier protein] reductase: FOL01_0388, FOL01_0602.
19) (3R)-3-Hydroxydodecanoyl-[acyl-carrier protein] => trans-Dodec-2-enoyl-[acp]. (3R)-3-Hydroxydodecanoyl-[acyl-carrier protein] <=> trans-Dodec-2-enoyl-[acp] + H2O (R04965, EC 4.2.1.59). Catalysed by 3-hydroxyacyl-[acyl-carrier-protein] dehydratase: FOL01_0596, FOL01_0605.
20) trans-Dodec-2-enoyl-[acp] => Dodecanoyl-[acyl-carrier protein]. Dodecanoyl-[acyl-carrier protein] + NAD+ <=> trans-Dodec-2-enoyl-[acp] + NADH + H+ (R04724, EC 1.3.1.9). Catalysed by enoyl-[acyl-carrier protein] reductase II: FOL01_0600.
21) Dodecanoyl-[acyl-carrier protein] + Malonyl-[acyl-carrier protein] => 3-Oxotetradecanoyl-[acp]. Dodecanoyl-[acyl-carrier protein] + Malonyl-[acyl-carrier protein] <=> 3-Oxotetradecanoyl-[acp] + CO2 + Acyl-carrier protein (R04726, EC 2.3.1.179). Catalysed by 3-oxoacyl-[acyl-carrier-protein] synthase II: FOL01_0603.
22) 3-Oxotetradecanoyl-[acp] => (3R)-3-Hydroxytetradecanoyl-[acyl-carrier protein]. (3R)-3-Hydroxytetradecanoyl-[acyl-carrier protein] + NADP+ <=> 3-Oxotetradecanoyl-[acp] + NADPH + H+ (R04566, EC 1.1.1.100). Catalysed by 3-oxoacyl-[acyl-carrier protein] reductase: FOL01_0388, FOL01_0602.
23) (3R)-3-Hydroxytetradecanoyl-[acyl-carrier protein] => trans-Tetradec-2-enoyl-[acp]. (3R)-3-Hydroxytetradecanoyl-[acyl-carrier protein] <=> trans-Tetradec-2-enoyl-[acp] + H2O (R04568, EC 4.2.1.59). Catalysed by 3-hydroxyacyl-[acyl-carrier-protein] dehydratase: FOL01_0596, FOL01_0605.
24) trans-Tetradec-2-enoyl-[acp] => Tetradecanoyl-[acp]. Tetradecanoyl-[acp] + NAD+ <=> trans-Tetradec-2-enoyl-[acp] + NADH + H+ (R04966, EC 1.3.1.9). Catalysed by enoyl-[acyl-carrier protein] reductase II: FOL01_0600.
25) Tetradecanoyl-[acp] + Malonyl-[acyl-carrier protein] => 3-Oxohexadecanoyl-[acp]. Tetradecanoyl-[acp] + Malonyl-[acyl-carrier protein] <=> 3-Oxohexadecanoyl-[acp] + CO2 + Acyl-carrier protein (R04968, EC 2.3.1.179). Catalysed by 3-oxoacyl-[acyl-carrier-protein] synthase II: FOL01_0603.
26) 3-Oxohexadecanoyl-[acp] => (3R)-3-Hydroxypalmitoyl-[acyl-carrier protein]. (3R)-3-Hydroxypalmitoyl-[acyl-carrier protein] + NADP+ <=> 3-Oxohexadecanoyl-[acp] + NADPH + H+ (R04543, EC 1.1.1.100). Catalysed by 3-oxoacyl-[acyl-carrier protein] reductase: FOL01_0388, FOL01_0602.
27) (3R)-3-Hydroxypalmitoyl-[acyl-carrier protein] => trans-Hexadec-2-enoyl-[acp]. (3R)-3-Hydroxypalmitoyl-[acyl-carrier protein] <=> trans-Hexadec-2-enoyl-[acp] + H2O (R04544, EC 4.2.1.59). Catalysed by 3-hydroxyacyl-[acyl-carrier-protein] dehydratase: FOL01_0596, FOL01_0605.
28) trans-Hexadec-2-enoyl-[acp] => Hexadecanoyl-[acp]. Hexadecanoyl-[acp] + NAD+ <=> trans-Hexadec-2-enoyl-[acp] + NADH + H+ (R04969, EC 1.3.1.9). Catalysed by enoyl-[acyl-carrier protein] reductase II: FOL01_0600.

[Reaction sequence 2 (genes listed for only part of it)]
1) Acetyl-CoA => Malonyl-CoA. ATP + Acetyl-CoA + HCO3- <=> ADP + Orthophosphate + Malonyl-CoA (R00742, EC 6.4.1.2). Catalysed by acetyl-CoA carboxylase, biotin carboxylase subunit: FOL01_0606; acetyl-CoA carboxylase carboxyl transferase subunit alpha: FOL01_0608; acetyl-CoA carboxylase carboxyl transferase subunit beta: FOL01_0607; acetyl-CoA carboxylase biotin carboxyl carrier protein: FOL01_0604.
2) Malonyl-CoA => Malonyl-[acyl-carrier protein]. Malonyl-CoA + Acyl-carrier protein <=> CoA + Malonyl-[acyl-carrier protein] (R01626, EC 2.3.1.39). Catalysed by [acyl-carrier-protein] S-malonyltransferase: FOL01_0601.
3) From the substrate of step 1: Acetyl-CoA => Acetyl-[acyl-carrier protein]. Reaction R01624.
4) Acetyl-[acyl-carrier protein] + Malonyl-[acyl-carrier protein] => Acetoacetyl-[acp]. Reaction R04355 (FOL01_0603), as in step 1 of reaction sequence 1.
- Alternative to steps 3-4: Acetyl-CoA + Malonyl-[acyl-carrier protein] => Acetoacetyl-[acp]. Acetyl-CoA + Malonyl-[acyl-carrier protein] <=> Acetoacetyl-[acp] + CoA + CO2 (R10707, EC 2.3.1.180). Catalysed by 3-oxoacyl-[acyl-carrier-protein] synthase III: FOL01_0513, FOL01_0598.

[Further reactions]
- (S)-3-Hydroxyhexadecanoyl-CoA <=> 3-Oxopalmitoyl-CoA. (S)-3-Hydroxyhexadecanoyl-CoA + NAD+ <=> 3-Oxopalmitoyl-CoA + NADH + H+ (R04737, EC 1.1.1.35). Catalysed by 3-hydroxyacyl-CoA dehydrogenase: FOL01_0209.
- (S)-3-Hydroxytetradecanoyl-CoA <=> 3-Oxotetradecanoyl-CoA. (S)-3-Hydroxytetradecanoyl-CoA + NAD+ <=> 3-Oxotetradecanoyl-CoA + NADH (R04739, EC 1.1.1.35). Catalysed by 3-hydroxyacyl-CoA dehydrogenase: FOL01_0209.
- (S)-3-Hydroxydodecanoyl-CoA <=> 3-Oxododecanoyl-CoA. (S)-3-Hydroxydodecanoyl-CoA + NAD+ <=> 3-Oxododecanoyl-CoA + NADH + H+ (R04741, EC 1.1.1.35). Catalysed by 3-hydroxyacyl-CoA dehydrogenase: FOL01_0209.
- (S)-Hydroxydecanoyl-CoA <=> 3-Oxodecanoyl-CoA. (S)-Hydroxydecanoyl-CoA + NAD+ <=> 3-Oxodecanoyl-CoA + NADH + H+ (R04743, EC 1.1.1.35). Catalysed by 3-hydroxyacyl-CoA dehydrogenase: FOL01_0209.
- (S)-3-Hydroxyoctanoyl-CoA <=> 3-Oxooctanoyl-CoA. (S)-3-Hydroxyoctanoyl-CoA + NAD+ <=> 3-Oxooctanoyl-CoA + NADH + H+ (R04745, EC 1.1.1.35). Catalysed by 3-hydroxyacyl-CoA dehydrogenase: FOL01_0209.
- (S)-Hydroxyhexanoyl-CoA <=> 3-Oxohexanoyl-CoA. (S)-Hydroxyhexanoyl-CoA + NAD+ <=> 3-Oxohexanoyl-CoA + NADH + H+ (R04748, EC 1.1.1.35). Catalysed by 3-hydroxyacyl-CoA dehydrogenase: FOL01_0209.
- (S)-3-Hydroxybutanoyl-CoA <=> Acetoacetyl-CoA. (S)-3-Hydroxybutanoyl-CoA + NAD+ <=> Acetoacetyl-CoA + NADH + H+ (R01975, EC 1.1.1.35). Catalysed by 3-hydroxyacyl-CoA dehydrogenase: FOL01_0209.
- Hexadecanoyl-[acp] => 3-Oxostearoyl-[acp]. Hexadecanoyl-[acp] + Malonyl-[acyl-carrier protein] <=> 3-Oxostearoyl-[acp] + Acyl-carrier protein + CO2 (R07762, EC 2.3.1.179). Catalysed by 3-oxoacyl-[acyl-carrier-protein] synthase II: FOL01_0603.
- 3-Oxostearoyl-[acp] => (3R)-3-Hydroxyoctadecanoyl-[acyl-carrier protein]. 3-Oxostearoyl-[acp] + NADPH + H+ <=> (3R)-3-Hydroxyoctadecanoyl-[acyl-carrier protein] + NADP+ (R07763, EC 1.1.1.100). Catalysed by 3-oxoacyl-[acyl-carrier protein] reductase: FOL01_0388, FOL01_0602.
- (3R)-3-Hydroxyoctadecanoyl-[acyl-carrier protein] => (2E)-Octadecenoyl-[acp]. (3R)-3-Hydroxyoctadecanoyl-[acyl-carrier protein] <=> (2E)-Octadecenoyl-[acp] + H2O (R07764, EC 2.3.1.-, 4.2.1.-). Catalysed by 3-hydroxyacyl-[acyl-carrier-protein] dehydratase: FOL01_0596, FOL01_0605.
- (2E)-Octadecenoyl-[acp] => Octadecanoyl-[acyl-carrier protein]. (2E)-Octadecenoyl-[acp] + NADH + H+ <=> Octadecanoyl-[acyl-carrier protein] + NAD+ (R07765, EC 1.3.1.9). Catalysed by enoyl-[acyl-carrier protein] reductase II: FOL01_0600.

Name of this pathway: Fatty acid metabolism - Weissella jogaejeotgali
KEGG pathway wjo01212
Class: Pathway map

[Modules complete in this genome]
- Fatty acid biosynthesis, initiation (M00082)
- Fatty acid biosynthesis, elongation (M00083)
